Model Exported from COBRA Toolbox (arendma/COMMIT): One carbon pool by folate
Organism: Chlamydomonas reinhardtii
17 reactions and 13 genes.

1. 5,10-Methylenetetrahydrofolate:dUMP C-methyltransferase (MDUMT)
   dUMP + 5,10-Methylenetetrahydrofolate ⇌ 7,8-Dihydrofolate + dTMP  (cytosol)
   Genes: Cre17.g715900.t1.2

2. Dihydrofolate reductase (NAD+) (DHFR2i), EC 1.5.1.3
   7,8-Dihydrofolate + H+ + Nicotinamide adenine dinucleotide - reduced → Nicotinamide adenine dinucleotide + 5,6,7,8-Tetrahydrofolate  (cytosol)
   Genes: Cre17.g715900.t1.2

3. Dihydrofolate reductase (NADP+) (DHFRi)
   7,8-Dihydrofolate + H+ + Nicotinamide adenine dinucleotide phosphate - reduced → Nicotinamide adenine dinucleotide phosphate + 5,6,7,8-Tetrahydrofolate  (cytosol)
   Genes: Cre17.g715900.t1.2

4. 5,10-methylenetetrahydrofolate:NADP+ oxidoreductase (MTHFOR_nadp)
   H+ + 5,10-Methylenetetrahydrofolate + Nicotinamide adenine dinucleotide phosphate ⇌ 5,10-Methenyltetrahydrofolate + Nicotinamide adenine dinucleotide phosphate - reduced  (cytosol)
   Genes: Cre17.g698450.t1.2

5. 5-Formiminotetrahydrofolate ammonia-lyase (cyclizing) (FTAL), EC 4.3.1.4
   5,10-Methenyltetrahydrofolate + Ammonium → 5-Formiminotetrahydrofolate + 3 H+  (cytosol)
   Genes: Cre06.g267000.t1.1

6. Folate reductase (FOLR2), EC 1.5.1.3
   Folate + H+ + Nicotinamide adenine dinucleotide phosphate - reduced → 7,8-Dihydrofolate + Nicotinamide adenine dinucleotide phosphate  (cytosol)
   Genes: Cre17.g715900.t1.2

7. 5-Formyltetrahydrofolate cyclo-ligase (ADP-forming) (FTCL), EC 6.3.3.2
   5-Formyltetrahydrofolate + ATP + H+ → ADP + 5,10-Methenyltetrahydrofolate + Phosphate  (mitochondria)
   Genes: Cre09.g403293.t1.1

8. 10-formyltetrahydrofolate:NADP+ oxidoreductase (FTHFO)
   10-Formyltetrahydrofolate + H2O + Nicotinamide adenine dinucleotide phosphate → CO2 + H+ + Nicotinamide adenine dinucleotide phosphate - reduced + 5,6,7,8-Tetrahydrofolate  (cytosol)
   Genes: Cre12.g500150.t1.1

9. 5,10-Methenyltetrahydrofolate aminomethyltransferase (MTAM), EC 2.1.2.10
   5-Formyltetrahydrofolate + 2 H+ → H2O + 5,10-Methenyltetrahydrofolate  (mitochondria)
   Genes: (Cre10.g459000.t1.1 and Cre12.g552850.t1.1) or (Cre10.g459000.t1.1 and Cre03.g193750.t1.1)

10. 10-Formyltetrahydrofolate:5'-phosphoribosylglycinamide formyltransferase, chloroplast (FPGFTh), EC 2.1.2.2
   10-Formyltetrahydrofolate + N1-(5-Phospho-D-ribosyl)glycinamide ⇌ N2-Formyl-N1-(5-phospho-D-ribosyl)glycinamide + H+ + 5,6,7,8-Tetrahydrofolate  (chloroplast)
   Genes: Cre12.g550700.t1.2 or Cre18.g749497.t1.1

11. N2-Formyl-N1-(5-phospho-D-ribosyl)glycinamide formyltransferase, chloroplast (FGFTh), EC 2.1.2.2
   N2-Formyl-N1-(5-phospho-D-ribosyl)glycinamide + 3 H+ + 5,6,7,8-Tetrahydrofolate → N1-(5-Phospho-D-ribosyl)glycinamide + H2O + 5,10-Methenyltetrahydrofolate  (chloroplast)
   Genes: Cre12.g550700.t1.2 or Cre18.g749497.t1.1

12. 10-Formyltetrahydrofolate:5'-phosphoribosylglycinamide formyltransferase, mitochondria (FPGFTm), EC 2.1.2.2
   10-Formyltetrahydrofolate + N1-(5-Phospho-D-ribosyl)glycinamide ⇌ N2-Formyl-N1-(5-phospho-D-ribosyl)glycinamide + H+ + 5,6,7,8-Tetrahydrofolate  (mitochondria)
   Genes: Cre12.g550700.t1.2 or Cre07.g318750.t1.2

13. N2-Formyl-N1-(5-phospho-D-ribosyl)glycinamide formyltransferase, mitochondria (FGFTm), EC 2.1.2.2
   N2-Formyl-N1-(5-phospho-D-ribosyl)glycinamide + 3 H+ + 5,6,7,8-Tetrahydrofolate → N1-(5-Phospho-D-ribosyl)glycinamide + H2O + 5,10-Methenyltetrahydrofolate  (mitochondria)
   Genes: Cre12.g550700.t1.2 or Cre07.g318750.t1.2

14. 5-Methyltetrahydrofolate:L-homocysteine S-methyltransferase (METSm), EC 2.1.1.13
   5-Methyltetrahydrofolate + L-Homocysteine ⇌ L-Methionine + 5,6,7,8-Tetrahydrofolate  (mitochondria)
   Genes: Cre06.g250902.t1.1

15. 5,10-Methenyltetrahydrofolate aminomethyltransferase (ammonia-forming) (MTAM_nh4), EC 2.1.2.10
   S-Aminomethyldihydrolipoylprotein + H+ + 5,6,7,8-Tetrahydrofolate ⇌ Dihydrolipolprotein + 5,10-Methylenetetrahydrofolate + Ammonium  (mitochondria)
   Genes: (Cre10.g459000.t1.1 and Cre12.g552850.t1.1) or (Cre10.g459000.t1.1 and Cre03.g193750.t1.1)

16. 5-methyltetrahydrofolate:NAD+ oxidoreductase (MTHFO), EC 1.5.1.20
   H+ + 5,10-Methylenetetrahydrofolate + Nicotinamide adenine dinucleotide - reduced → 5-Methyltetrahydrofolate + Nicotinamide adenine dinucleotide  (mitochondria)
   Genes: Cre10.g433600.t1.2

17. 5-methyltetrahydrofolate:NADP+ oxidoreductase (MTHFO_nadp), EC 1.5.1.20
   H+ + 5,10-Methylenetetrahydrofolate + Nicotinamide adenine dinucleotide phosphate - reduced → 5-Methyltetrahydrofolate + Nicotinamide adenine dinucleotide phosphate  (mitochondria)
   Genes: Cre10.g433600.t1.2